target_model_temp_malcoa (kaist-sbml/gem): Cofactor and Prosthetic Group Biosynthesis
Organism: an organism or community that the file does not name
194 reactions and 187 genes.

reaction | equation | compartment | EC | gene rule | PMID
ACPS1: acyl-carrier protein synthase | apoprotein + CoA → acyl carrier protein + Adenosine 3',5'-bisphosphate + H+ | cytoplasm | 2.7.8.7 | SVEN_RS21945 | -
ACPSact: acyl-carrier protein synthase (actinorhodin) | CoA + apoprotein [acyl carrier protein] (ACT) → acyl carrier protein (specific to actinorhodin PKS) + Adenosine 3',5'-bisphosphate + H+ | cytoplasm | - | SVEN_RS21945 | -
ACPScda: acyl-carrier protein synthase (calcium-dependent antibiotics) | CoA + apoprotein [acyl carrier protein] (CDA) → acyl carrier protein (specific to CDA) + Adenosine 3',5'-bisphosphate + H+ | cytoplasm | - | SVEN_RS30685 or SVEN_RS04425 or SVEN_RS31075 | -
ACPSredL: acyl-carrier protein synthase (redL) | CoA + apoprotein [acyl carrier protein] (RED - redL) → Adenosine 3',5'-bisphosphate + acyl carrier protein (specific to RED(redL)) + H+ | cytoplasm | - | SVEN_RS21945 | -
ACPSredN: acyl-carrier protein synthase (redN) | apoprotein [acyl carrier protein] (RED - redN) + CoA → H+ + Adenosine 3',5'-bisphosphate + acyl carrier protein (specific to RED(redN)) | cytoplasm | - | SVEN_RS21945 | -
ACPSredQ: acyl-carrier protein synthase (redQ) | CoA + apoprotein [acyl carrier protein] (RED - redQ) → H+ + Adenosine 3',5'-bisphosphate + acyl carrier protein (specific to RED(redQ)) | cytoplasm | - | SVEN_RS21945 | -
ADCS: 4-amino-4-deoxychorismate synthase | chorismate + L-Glutamine → L-Glutamate + 4-amino-4-deoxychorismate | cytoplasm | 2.6.1.85 | SVEN_RS30975 or SVEN_RS04455 or SVEN_RS17965 | -
ADCL: 4-aminobenzoate synthase | 4-amino-4-deoxychorismate → 4-Aminobenzoate + Pyruvate + H+ | cytoplasm | 4.1.3.38 | - | -
DHPS2: dihydropteroate synthase | 4-Aminobenzoate + 6-hydroxymethyl-dihydropterin pyrophosphate → Diphosphate + Dihydropteroate | cytoplasm | 2.5.1.15 | SVEN_RS27675 or SVEN_RS16080 | -
DHFS: dihydrofolate synthase | ATP + Dihydropteroate + L-Glutamate → Phosphate + 7,8-Dihydrofolate + H+ + ADP | cytoplasm | 6.3.2.12, 6.3.2.17 | SVEN_RS11775 | -
DHFR: dihydrofolate reductase | H+ + NADPH + 7,8-Dihydrofolate ⇌ NADP+ + 5,6,7,8-Tetrahydrofolate | cytoplasm | 1.5.1.3 | - | -
DXPS: 1-deoxy-D-xylulose 5-phosphate synthase | Glyceraldehyde 3-phosphate + H+ + Pyruvate → 1-deoxy-D-xylulose 5-phosphate + CO2 | cytoplasm | 2.2.1.7 | SVEN_RS28890 | -
DXPRIi: 1-deoxy-D-xylulose reductoisomerase | NADPH + H+ + 1-deoxy-D-xylulose 5-phosphate → NADP+ + 2-C-methyl-D-erythritol 4-phosphate | cytoplasm | 1.1.1.267 | SVEN_RS26545 | -
MEPCT: 2-C-methyl-D-erythritol 4-phosphate cytidylyltransferase | CTP + 2-C-methyl-D-erythritol 4-phosphate + H+ → 4-(cytidine 5'-diphospho)-2-C-methyl-D-erythritol + Diphosphate | cytoplasm | 2.7.7.60 | SVEN_RS19690 | -
CDPMEK: 4-(cytidine 5'-diphospho)-2-C-methyl-D-erythritol kinase | 4-(cytidine 5'-diphospho)-2-C-methyl-D-erythritol + ATP → ADP + 2-phospho-4-(cytidine 5'-diphospho)-2-C-methyl-D-erythritol + H+ | cytoplasm | 2.7.1.148 | SVEN_RS14690 | -
MECDPS: 2-C-methyl-D-erythritol 2,4-cyclodiphosphate synthase | 2-phospho-4-(cytidine 5'-diphospho)-2-C-methyl-D-erythritol → 2-C-methyl-D-erythritol 2,4-cyclodiphosphate + CMP | cytoplasm | 4.6.1.12 | SVEN_RS19695 | -
MECDPDH2: 2C-methyl-D-erythritol 2,4 cyclodiphosphate dehydratase | NADH + 2-C-methyl-D-erythritol 2,4-cyclodiphosphate → 1-hydroxy-2-methyl-2-(E)-butenyl 4-diphosphate + NAD+ + H2O | cytoplasm | - | SVEN_RS26555 | -
DMPPS: 1-hydroxy-2-methyl-2-(E)-butenyl 4-diphosphate reductase (dmpp) | NADH + 1-hydroxy-2-methyl-2-(E)-butenyl 4-diphosphate + H+ → Dimethylallyl diphosphate + H2O + NAD+ | cytoplasm | 1.17.1.2 | SVEN_RS23445 | -
DMATT: dimethylallyltranstransferase | Dimethylallyl diphosphate + Isopentenyl diphosphate → Geranyl diphosphate + Diphosphate | cytoplasm | 2.5.1.1 | SVEN_RS00230 or SVEN_RS31955 or SVEN_RS24400 | -
GRTT: geranyltranstransferase | Isopentenyl diphosphate + Geranyl diphosphate → Farnesyl diphosphate + Diphosphate | cytoplasm | 2.5.1.10 | SVEN_RS00230 or SVEN_RS31955 or SVEN_RS24400 | -
FRTT: farnesyltranstransferase | Isopentenyl diphosphate + Farnesyl diphosphate → Geranylgeranyl diphosphate + Diphosphate | cytoplasm | 2.5.1.29 | SVEN_RS00230 or SVEN_RS31955 or SVEN_RS24400 | -
GGTT: geranylgeranyltranstransferase | Geranylgeranyl diphosphate + Isopentenyl diphosphate → all-trans-Pentaprenyl diphosphate + Diphosphate | cytoplasm | 2.5.1.81 | SVEN_RS21255 | -
PENTT: trans-pentaprenyltranstransferase | Isopentenyl diphosphate + all-trans-Pentaprenyl diphosphate → all-trans-Hexaprenyl diphosphate + Diphosphate | cytoplasm | - | SVEN_RS21255 | -
HEXTT: trans-hexaprenyltranstransferase | all-trans-Hexaprenyl diphosphate + Isopentenyl diphosphate → Diphosphate + all-trans-Heptaprenyl diphosphate | cytoplasm | 2.5.1.- | SVEN_RS21255 | -
HEPTT: trans-hexaprenyltranstransferase | Isopentenyl diphosphate + all-trans-Heptaprenyl diphosphate → Diphosphate + all-trans-Octaprenyl diphosphate | cytoplasm | - | SVEN_RS21255 | -
OCTTT: trans-octaprenyltranstransferase | Isopentenyl diphosphate + all-trans-Octaprenyl diphosphate → all-trans-Nonaprenyl diphosphate + Diphosphate | cytoplasm | - | SVEN_RS21255 | -
DHNANT4: 1,4-dihydroxy-2-naphthoate nonaprenyltransferase | 1,4-Dihydroxy-2-naphthoate + H+ + all-trans-Nonaprenyl diphosphate → 2-Demethylmenaquinol 9 + Diphosphate + CO2 | cytoplasm | - | - | -
AMMQLT9: S-adenosylmethione:2-demthylmenaquinole methyltransferase (menaquinone 9) | 2-Demethylmenaquinol 9 + S-Adenosyl-L-methionine → S-Adenosyl-L-homocysteine + Menaquinol 9 + H+ | cytoplasm | - | SVEN_RS21125 | -
HEMEOS: Heme O synthase | H2O + Protoheme + Farnesyl diphosphate → Heme O + Diphosphate | cytoplasm | 2.5.1.- | SVEN_RS07670 | -
HEMEAS: Heme A synthase | Heme O + H2O → Heme A + 4 H+ | cytoplasm | 1.3 | SVEN_RS07655 | -
UDCPDPS: Undecaprenyl diphosphate synthase | 8 Isopentenyl diphosphate + Farnesyl diphosphate → 8 Diphosphate + Undecaprenyl diphosphate | cytoplasm | 2.5.1, 2.5.1.31, 2.5.1. | SVEN_RS11315 or SVEN_RS23305 | -
IPDDI: isopentenyl-diphosphate D-isomerase | Isopentenyl diphosphate ⇌ Dimethylallyl diphosphate | cytoplasm | 5.3.3.2 | SVEN_RS31885 | -
IPDPS: 1-hydroxy-2-methyl-2-(E)-butenyl 4-diphosphate reductase (ipdp) | 1-hydroxy-2-methyl-2-(E)-butenyl 4-diphosphate + H+ + NADH → H2O + NAD+ + Isopentenyl diphosphate | cytoplasm | 1.17.1.2 | SVEN_RS23445 | -
THZPSN3: thiazole phosphate synthesis | NADPH + dehydroglycine + ATP + H+ + IscS with bound sulfur + 1-deoxy-D-xylulose 5-phosphate → NADP+ + 2 H2O + 4-Methyl-5-(2-phosphoethyl)-thiazole + IscS sulfur acceptor protein + AMP + Diphosphate + CO2 | cytoplasm | - | SCO2108 and SVEN_RS08920 and SVEN_RS25580 | -
TMPPP: thiamine-phosphate diphosphorylase | 2-Methyl-4-amino-5-hydroxymethylpyrimidine diphosphate + H+ + 4-Methyl-5-(2-phosphoethyl)-thiazole → Thiamin monophosphate + Diphosphate | cytoplasm | 2.5.1.3 | SVEN_RS08660 | -
TMPK: thiamine-phosphate kinase | Thiamin monophosphate + ATP → Thiamine diphosphate + ADP | cytoplasm | 2.7.4.16 | SVEN_RS26085 | -
ICYSDS: ISC/NIF Cysteine desulfuration | L-Cysteine + IscS sulfur acceptor protein → L-Alanine + IscS with bound sulfur | cytoplasm | - | SVEN_RS08920 or SVEN_RS25580 | -
ALATA_L2: alanine transaminase | L-Alanine + Pyridoxal 5'-phosphate → Pyruvate + Pyridoxamine 5'-phosphate | cytoplasm | - | SVEN_RS03510 or SVEN_RS24890 or SVEN_RS22395 or SVEN_RS25515 | -
PYAM5PO: pyridoxamine 5'-phosphate oxidase | H2O + Pyridoxamine 5'-phosphate + O2 → Hydrogen peroxide + Pyridoxal 5'-phosphate + Ammonium | cytoplasm | 1.4.3.5 | SVEN_RS20855 | -
ALATA_D2: D-alanine transaminase | D-Alanine + Pyridoxal 5'-phosphate → Pyruvate + Pyridoxamine 5'-phosphate | cytoplasm | - | SVEN_RS03510 or SVEN_RS24890 or SVEN_RS22395 or SVEN_RS25515 | -
AOXSr2: 8-amino-7-oxononanoate synthase | L-Alanine + Pimeloyl-[acyl-carrier protein] → acyl carrier protein + CO2 + 8-Amino-7-oxononanoate | cytoplasm | 2.3.1.47 | SVEN_RS04080 or SVEN_RS01470 | -
AMAOTr: adenosylmethionine-8-amino-7-oxononanoate transaminase | S-Adenosyl-L-methionine + 8-Amino-7-oxononanoate ⇌ 7,8-Diaminononanoate + S-Adenosyl-4-methylthio-2-oxobutanoate | cytoplasm | 2.6.1.62 | SVEN_RS26385 or SVEN_RS04090 or SVEN_RS16710 | -
DBTS: dethiobiotin synthase | 7,8-Diaminononanoate + CO2 + ATP → Dethiobiotin + ADP + 3 H+ + Phosphate | cytoplasm | 6.3.3.3 | SVEN_RS04095 | -
BTS5: Biotin synthase | S-Adenosyl-L-methionine + [2Fe-2S] iron-sulfur cluster + Dethiobiotin → Biotin + H+ + L-Methionine + [2Fe-1S] desulfurated iron-sulfur cluster + 5'-Deoxyadenosine | cytoplasm | - | SVEN_RS04085 | -
S2FE2SR: SUF [2Fe-2S] regeneration | [2Fe-1S] desulfurated iron-sulfur cluster + SufBCD scaffold complex + SufSE with bound sulfur + H2O + ATP → Phosphate + 5 H+ + SufBCD with bound [2Fe-2S] cluster + ADP + SufSE sulfur acceptor complex | cytoplasm | - | SVEN_RS08865 and SVEN_RS07615 and SVEN_RS07620 and SVEN_RS07630 and SVEN_RS07635 | -
S2FE2SS2: SUF [2Fe-2S] Synthesis II | ATP + 2 Fe2+ + H2O + 2 SufSE with bound sulfur + FADH2 + SufBCD with bound [2Fe-2S] cluster → FAD + SufBCD with two bound [2Fe-2S] clusters + 2 SufSE sulfur acceptor complex + ADP + Phosphate + 7 H+ | cytoplasm | - | SVEN_RS08865 and SVEN_RS07615 and SVEN_RS07620 and SVEN_RS07630 and SVEN_RS07635 | -
S4FE4SR: SUF [4Fe-4S] Reduction | SufBCD with two bound [2Fe-2S] clusters + FADH2 + 2 H+ → SufBCD with bound [4Fe-4S] cluster + FAD | cytoplasm | - | SVEN_RS07620 and SVEN_RS07630 and SVEN_RS07635 | -
S4FE4ST: SUF [4Fe-4S] Transfer | SufBCD with bound [4Fe-4S] cluster + 4 H+ → SufBCD scaffold complex + [4Fe-4S] iron-sulfur cluster | cytoplasm | - | SVEN_RS07620 and SVEN_RS07630 and SVEN_RS07635 | -
LIPOS: Lipoate synthase | 2 S-Adenosyl-L-methionine + octanoate (protein bound) + [4Fe-4S] iron-sulfur cluster + NAD+ → [2Fe-2S] iron-sulfur cluster + 2 Fe2+ + lipoate (protein bound) + NADH + 2 5'-Deoxyadenosine + 2 L-Methionine | cytoplasm | - | SVEN_RS09135 | -
5DOAN: 5'-deoxyadenosine nuclosidase | H2O + 5'-Deoxyadenosine → 5'-deoxyribose + Adenine | cytoplasm | - | - | -
FCLT: Ferrochelatase | Fe2+ + Protoporphyrin → 2 H+ + Protoheme | cytoplasm | 4.99.1.1 | SVEN_RS27465 | -
S2FE2SS: SUF [2Fe-2S] Synthesis | SufBCD scaffold complex + 2 SufSE with bound sulfur + FADH2 + ATP + H2O + 2 Fe2+ → FAD + ADP + Phosphate + 7 H+ + SufBCD with bound [2Fe-2S] cluster + 2 SufSE sulfur acceptor complex | cytoplasm | - | SVEN_RS08865 and SVEN_RS07615 and SVEN_RS07620 and SVEN_RS07630 and SVEN_RS07635 | -
S2FE2ST: SUF [2Fe-2S] Transfer | 4 H+ + SufBCD with bound [2Fe-2S] cluster → SufBCD scaffold complex + [2Fe-2S] iron-sulfur cluster | cytoplasm | - | SVEN_RS07620 and SVEN_RS07630 and SVEN_RS07635 | -
SCYSDS: SUF Cysteine desulfuration | SufSE sulfur acceptor complex + L-Cysteine → SufSE with bound sulfur + L-Alanine | cytoplasm | - | SVEN_RS08865 or SVEN_RS07615 | -
SHCHF: sirohydrochlorin ferrochelatase | Fe2+ + sirohydrochlorin → Siroheme + 3 H+ | cytoplasm | 4.99.1.4 | SVEN_RS05630 | -
BACCL: biotin-[acetyl-CoA-carboxylase] ligase | H+ + ATP + Biotin → Diphosphate + Biotinyl-5'-AMP | cytoplasm | 6.2.1.11, 6.3.4.10, 6.3.4.11 | SVEN_RS22835 | -
MOADSUx: MoaD sulfuration (nadh, assumed) | NADH + MoaD Protein with bound AMP + IscS with bound sulfur → AMP + MoaD Protein with thiocarboxylate + NAD+ + IscS sulfur acceptor protein | cytoplasm | - | SVEN_RS24090 and SVEN_RS08920 and SVEN_RS25580 | -
MPTS: molybdopterin synthase | 2 MoaD Protein with thiocarboxylate + Cu2+ + cyclic pyranopterin monophosphate → 2 MoaD Protein with carboxylate + 5 H+ + molybdopterin | cytoplasm | - | SVEN_RS24090 | -
MPTSS: molybdopterin synthase sulfurylase | H+ + ATP + MoaD Protein with carboxylate → Diphosphate + MoaD Protein with bound AMP | cytoplasm | - | SVEN_RS23965 | -
MPTAT: molybdopterin adenylyltransferase | ATP + H+ + molybdopterin → adenylated molybdopterin + Diphosphate | cytoplasm | 2.7.7.75 | SVEN_RS14960 | -
BMOCOS: bis-molybdenum cofactor synthase | adenylated molybdopterin + molybdenum cofactor → Cu2+ + bis-molybdenum cofactor + AMP | cytoplasm | - | SVEN_RS14970 | -
BMOGDS1: bis-molybdopterin guanine dinucleotide synthase (single GDP) | bis-molybdenum cofactor + GTP + H+ → Diphosphate + bis-molybdopterin mono-guanine dinucleotide | cytoplasm | - | SVEN_RS17800 | -
BMOGDS2: bis-molybdopterin guanine dinucleotide synthase | H+ + GTP + bis-molybdopterin mono-guanine dinucleotide → bis-molybdopterin guanine dinucleotide + Diphosphate | cytoplasm | - | SVEN_RS17800 | -
BWCOS: tungsten bispterin cofactor synthase | adenylated molybdopterin + tungsten binding cofactor → AMP + Cu2+ + tungsten bispterin cofactor | cytoplasm | - | SVEN_RS14970 | -
BWCOGDS1: tungsten bispterin guanine dinucleotide synthase (single GDP) | GTP + H+ + tungsten bispterin cofactor → Diphosphate + tungsten bispterin cofactor mono-guanine dinucleotide | cytoplasm | - | SVEN_RS17800 | -
BWCOGDS2: tungsten bispterin guanine dinucleotide synthase | H+ + GTP + tungsten bispterin cofactor mono-guanine dinucleotide → Diphosphate + tungsten bispterin cofactor guanine dinucleotide | cytoplasm | - | SVEN_RS17800 | -
MOCOS: molybdenum cofactor synthase | Molybdate + adenylated molybdopterin + 2 H+ → molybdenum cofactor + AMP + Cu2+ + H2O | cytoplasm | - | SVEN_RS14970 | -
MOGDS: molybdopterin guanine dinucleotide synthase | molybdenum cofactor + GTP + H+ → Diphosphate + molybdopterin guanine dinucleotide | cytoplasm | - | SVEN_RS17800 | -
WCOS: tungsten pterin cofactor synthase | 2 H+ + adenylated molybdopterin + tungstate → H2O + tungsten binding cofactor + Cu2+ + AMP | cytoplasm | - | SVEN_RS14970 | -
GLUTRS: Glutamyl-tRNA synthetase | ATP + L-Glutamate + tRNA (Glu) → L-Glutamyl-tRNA(Glu) + AMP + Diphosphate | cytoplasm | 6.1.1, 6.1.1.17, 6.1.1.24 | SVEN_RS27020 or SVEN_RS25990 | -
GLUTRR: glutamyl-tRNA reductase | L-Glutamyl-tRNA(Glu) + H+ + NADPH → L-Glutamate 1-semialdehyde + NADP+ + tRNA (Glu) | cytoplasm | 1.2.1.70 | SVEN_RS27075 or SVEN_RS15725 | -
G1SAT: glutamate-1-semialdehyde aminotransferase | L-Glutamate 1-semialdehyde ⇌ 5-Amino-4-oxopentanoate | cytoplasm | 5.4.3.8 | SVEN_RS33555 or SVEN_RS35550 or SVEN_RS27085 or SVEN_RS15555 | -
PPBNGS: porphobilinogen synthase | 2 5-Amino-4-oxopentanoate → Porphobilinogen + H+ + 2 H2O | cytoplasm | 4.2.1.24 | SVEN_RS27070 or SVEN_RS15710 | -
HMBS: hydroxymethylbilane synthase | 4 Porphobilinogen + H2O → Hydroxymethylbilane + 4 Ammonium | cytoplasm | 2.5.1.61, 4.3.1.8 | SVEN_RS15720 | -
UPP3S: uroporphyrinogen-III synthase | Hydroxymethylbilane → Uroporphyrinogen III + H2O | cytoplasm | 4.2.1.75 | SVEN_RS15715 | -
UPP3MT: uroporphyrinogen methyltransferase | 2 S-Adenosyl-L-methionine + Uroporphyrinogen III → dihydrosirohydrochlorin + 2 S-Adenosyl-L-homocysteine + H+ | cytoplasm | 2.1.1.107 | SVEN_RS05630 | -
PC20M: precorrin-2 C20-methyltransferase | dihydrosirohydrochlorin + S-Adenosyl-L-methionine → S-Adenosyl-L-homocysteine + Precorrin 3A + H+ | cytoplasm | 2.1.1.130 | SCO1853 | -
PC3BS: precorrin-3B synthase | H+ + 0.5 O2 + Precorrin 3A → Precorrin 3B | cytoplasm | - | - | -
PC17M: precorrin-3B C17-methyltransferase | Precorrin 3B + S-Adenosyl-L-methionine → S-Adenosyl-L-homocysteine + 3 H+ + Precorrin 4 | cytoplasm | 2.1.1.131 | SVEN_RS17405 | -
PC11M: precorrin-4 C11-methyltransferase | S-Adenosyl-L-methionine + Precorrin 4 → S-Adenosyl-L-homocysteine + H+ + Precorrin 5 | cytoplasm | 2.1.1.133 | SVEN_RS17440 | -
PC6AS: precorrin-6A synthase | S-Adenosyl-L-methionine + H2O + Precorrin 5 → S-Adenosyl-L-homocysteine + Precorrin 6A + Acetate + H+ | cytoplasm | - | SVEN_RS27620 | -
PC6AR: precorrin-6A reductase | H+ + NADPH + Precorrin 6A → Precorrin 6B + NADP+ | cytoplasm | 1.3.1.54 | SVEN_RS17415 | -
PC6YM: precorrin-6Y C5,15-methyltransferase (decarboxylating) | 2 S-Adenosyl-L-methionine + Precorrin 6B → 2 S-Adenosyl-L-homocysteine + 2 H+ + Precorrin 8 + CO2 | cytoplasm | 2.1.1.132 | SVEN_RS05640 | -
PC8XM: precorrin-8X methylmutase | H+ + Precorrin 8 → Hydrogenobyrinate | cytoplasm | 5.4.99.61 | SVEN_RS17400 | -
HBADAS: hydrogenobyrinic acid a,c-diamide synthase (glutamine-hydrolysing) | H2O + 2 ATP + Hydrogenobyrinate + 2 L-Glutamine → 2 L-Glutamate + 2 ADP + Diphosphate + Hydrogenobyrinate a,c diamide + 2 H+ | cytoplasm | - | SVEN_RS07350 | -
OHPBAT: O-Phospho-4-hydroxy-L-threonine:2-oxoglutarate aminotransferase | 2-Oxo-3-hydroxy-4-phosphobutanoate + L-Glutamate ⇌ 2-Oxoglutarate + O-Phospho-4-hydroxy-L-threonine | cytoplasm | 2.6.1.52 | SVEN_RS20645 | -
4HTHRS: 4-Hydroxy-L-threonine synthase | H2O + O-Phospho-4-hydroxy-L-threonine → 4-Hydroxy-L-threonine + Phosphate | cytoplasm | 4.2.3, 4.2.3.1 | SVEN_RS23535 or SVEN_RS24845 or SVEN_RS20070 | -
COCHL: cobaltochelatase | H2O + ATP + Hydrogenobyrinate a,c diamide + Co2+ → 2 H+ + ADP + Cob(II)yrinate a,c diamide + Phosphate | cytoplasm | 6.6.1.2 | SVEN_RS17390 | -
CYRDAR: cob(II)yrinic acid a,c-diamide reductase | 2 Cob(II)yrinate a,c diamide + NADH → 2 Cob(I)yrinate a,c diamide + NAD+ + H+ | cytoplasm | - | - | -
CYRDAAT: cob(I)yrinic acid a,c-diamide adenosyltransferase | H+ + Cob(I)yrinate a,c diamide + ATP → Inorganic triphosphate + Adenosyl cobyrinate diamide | cytoplasm | 2.5.1.17 | SVEN_RS07345 | -
ADCYRS: adenosylcobyric acid synthase (glutamine-hydrolysing) | 4 H2O + Adenosyl cobyrinate diamide + 4 ATP + 4 L-Glutamine → 4 H+ + adenosyl-cobyric acid + 4 L-Glutamate + 4 ADP + 4 Phosphate | cytoplasm | 6.3.5.10 | SVEN_RS07335 | -
ADCPS1: adenosylcobinamide-phosphate synthase | ATP + 1-Aminopropan-2-ol + adenosyl-cobyric acid → Phosphate + H+ + ADP + Adenosyl cobinamide | cytoplasm | 6.3.1.10 | SVEN_RS07330 | -
ADOCBIK: Adenosyl cobinamide kinase | Adenosyl cobinamide + ATP → H+ + ADP + Adenosyl cobinamide phosphate | cytoplasm | 2.7.1.156 | SVEN_RS08995 | -
ACBIPGT: Adenosyl cobinamide phosphate guanyltransferase | GTP + Adenosyl cobinamide phosphate + H+ → Adenosine-GDP-cobinamide + Diphosphate | cytoplasm | 2.7.7.62 | SVEN_RS08995 | -
ADOCBLS: Adenosylcobalamin 5'-phosphate synthase | N1-(alpha-D-ribosyl)-5,6-dimethylbenzimidazole + Adenosine-GDP-cobinamide → Adenosylcobalamin + GMP + H+ | cytoplasm | 2.7.8.26 | SVEN_RS09020 | -
CBIAT: Cobinamide adenyltransferase | Cobinamide + ATP + H+ ⇌ Adenosyl cobinamide + Inorganic triphosphate | cytoplasm | 2.5.1.17 | SVEN_RS07345 | -
ADCPS2: adenosylcobinamide-phosphate synthase | ATP + D-1-Aminopropan-2-ol O-phosphate + adenosyl-cobyric acid → Phosphate + ADP + H+ + Adenosyl cobinamide phosphate | cytoplasm | 6.3.1.10 | SVEN_RS07330 | -
SHCHCC: sirohydrochlorin cobaltochelatase | dihydrosirohydrochlorin + Co2+ → cobalt-precorrin 2 + 3 H+ | cytoplasm | 4.99.1.3 | SVEN_RS29330 | -
SHCHD2: sirohydrochlorin dehydrogenase (NAD) | NAD+ + dihydrosirohydrochlorin → H+ + sirohydrochlorin + NADH | cytoplasm | 1.3.1.76 | SVEN_RS05630 | -
UPPDC1: uroporphyrinogen decarboxylase (uroporphyrinogen III) | Uroporphyrinogen III + 4 H+ → 4 CO2 + Coproporphyrinogen III | cytoplasm | 4.1.1.37 | SVEN_RS28930 | -
CPPPGO2: Oxygen Independent coproporphyrinogen-III oxidase | 2 S-Adenosyl-L-methionine + Coproporphyrinogen III → 2 L-Methionine + Protoporphyrinogen IX + 2 5'-Deoxyadenosine + 2 CO2 | cytoplasm | 1.3.98.3, 1.3.99.22 | SVEN_RS11500 | -
PPPGO: protoporphyrinogen oxidase (aerobic) | 1.5 O2 + Protoporphyrinogen IX → Protoporphyrin + 3 H2O | cytoplasm | 1.3.3.4 | SVEN_RS28945 | -
AHMMPS: 4-amino-5-hydroxymethyl-2-methylpyrimidine synthetase | 2 H+ + 5-amino-1-(5-phospho-D-ribosyl)imidazole → Phosphate + Glycolaldehyde + 4-Amino-5-hydroxymethyl-2-methylpyrimidine | cytoplasm | - | SVEN_RS18315 | -
HMPK1: hydroxymethylpyrimidine kinase (ATP) | 4-Amino-5-hydroxymethyl-2-methylpyrimidine + ATP → H+ + 4-Amino-2-methyl-5-phosphomethylpyrimidine + ADP | cytoplasm | 2.7.1.49 | SVEN_RS26090 | -
PMPK: phosphomethylpyrimidine kinase | 4-Amino-2-methyl-5-phosphomethylpyrimidine + ATP → 2-Methyl-4-amino-5-hydroxymethylpyrimidine diphosphate + ADP | cytoplasm | 2.7.4.7 | SVEN_RS26090 | -
HMPK2: hydroxymethylpyrimidine kinase (CTP) | 4-Amino-5-hydroxymethyl-2-methylpyrimidine + CTP → 4-Amino-2-methyl-5-phosphomethylpyrimidine + CDP + H+ | cytoplasm | - | SVEN_RS26090 | -
HMPK3: hydroxymethylpyrimidine kinase (UTP) | 4-Amino-5-hydroxymethyl-2-methylpyrimidine + UTP → 4-Amino-2-methyl-5-phosphomethylpyrimidine + UDP + H+ | cytoplasm | - | SVEN_RS26090 | -
HMPK4: hydroxymethylpyrimidine kinase (GTP) | GTP + 4-Amino-5-hydroxymethyl-2-methylpyrimidine → H+ + 4-Amino-2-methyl-5-phosphomethylpyrimidine + GDP | cytoplasm | - | SVEN_RS26090 | -
DHNPA2r: dihydroneopterin aldolase reversible | Dihydroneopterin ⇌ Glycolaldehyde + 6-hydroxymethyl dihydropterin | cytoplasm | 4.1.2.25 | SVEN_RS16090 | -
HPPK2: 6-hydroxymethyl-dihydropterin pyrophosphokinase | 6-hydroxymethyl dihydropterin + ATP → 6-hydroxymethyl-dihydropterin pyrophosphate + H+ + AMP | cytoplasm | 2.7.6.3 | SVEN_RS16095 | -
ASP1DC: aspartate 1-decarboxylase | L-Aspartate + H+ → beta-Alanine + CO2 | cytoplasm | 4.1.1.11, 4.1.1.15 | SVEN_RS33690 and SVEN_RS16160 | -
PANTS: pantothenate synthase | (R)-Pantoate + beta-Alanine + ATP → AMP + (R)-Pantothenate + Diphosphate + H+ | cytoplasm | 6.3.2.1 | SVEN_RS15995 | -
PNTK: pantothenate kinase | (R)-Pantothenate + ATP → D-4'-Phosphopantothenate + ADP + H+ | cytoplasm | 2.7.1.33 | SVEN_RS15980 | -
PPNCL2: phosphopantothenate-cysteine ligase | CTP + D-4'-Phosphopantothenate + L-Cysteine → N-((R)-4-Phosphopantothenoyl)-L-cysteine + CMP + H+ + Diphosphate | cytoplasm | 6.3.2.5 | SVEN_RS05235 | -
PPCDC: phosphopantothenoylcysteine decarboxylase | N-((R)-4-Phosphopantothenoyl)-L-cysteine + H+ → CO2 + Pantetheine 4'-phosphate | cytoplasm | 4.1.1.36 | SVEN_RS05235 | -
PTPATi: pantetheine-phosphate adenylyltransferase | Pantetheine 4'-phosphate + H+ + ATP → Diphosphate + Dephospho-CoA | cytoplasm | 2.7.7.3 | SVEN_RS26115 | -
DPCOAK: dephospho-CoA kinase | Dephospho-CoA + ATP → CoA + H+ + ADP | cytoplasm | 2.7.1.24 | SVEN_RS07965 | -
ASPO5: L-aspartate oxidase | Fumarate + L-Aspartate → Succinate + Iminoaspartate + H+ | cytoplasm | 1.5.99 | SVEN_RS15990 or SVEN_RS22500 or SVEN_RS23600 | -
QULNS: quinolinate synthase | Dihydroxyacetone phosphate + Iminoaspartate → Quinolinate + Phosphate + 2 H2O | cytoplasm | 2.5.1.72 | SVEN_RS08945 | -
NNDPR: nicotinate-nucleotide diphosphorylase (carboxylating) | Quinolinate + 5-Phospho-alpha-D-ribose 1-diphosphate + 2 H+ → Diphosphate + Nicotinate D-ribonucleotide + CO2 | cytoplasm | 2.4.2.19 | SVEN_RS15985 | -
NNDMBRT: Nicotinate-nucleotide dimethylbenzimidazole phosphoribosyltransferase | 5,6-Dimethylbenzimidazole + Nicotinate D-ribonucleotide → H+ + Nicotinate + N1-(5-Phospho-alpha-D-ribosyl)-5,6-dimethylbenzimidazole | cytoplasm | 2.4.2.21 | SVEN_RS09000 or SVEN_RS05635 | -
RZ5PP: alpha-ribazole 5-phosphate phosphatase | H2O + N1-(5-Phospho-alpha-D-ribosyl)-5,6-dimethylbenzimidazole → Phosphate + N1-(alpha-D-ribosyl)-5,6-dimethylbenzimidazole | cytoplasm | 3.1.3.73 | - | -
NAMNPP: nicotinic acid mononucleotide pyrophosphorylase | H2O + 5-Phospho-alpha-D-ribose 1-diphosphate + Nicotinate + ATP → ADP + Phosphate + Nicotinate D-ribonucleotide + Diphosphate | cytoplasm | 6.3.4.21 | SVEN_RS00420 or SVEN_RS13175 | -
ASPO6: L-aspartate oxidase | L-Aspartate + O2 → H+ + Iminoaspartate + Hydrogen peroxide | cytoplasm | 1.4.3.16 | SVEN_RS15990 or SVEN_RS22500 or SVEN_RS23600 | -
CFL: chorismate futalosine-lyase | H+ + Phosphoenolpyruvate + chorismate + Inosine → futalosine + Pyruvate + H2O + CO2 + Phosphate | cytoplasm | - | SVEN_RS21110 | -
FUTALH: futalosine hydrolase | H2O + futalosine → de-Hypoxanthine futalosine + Hypoxanthine | cytoplasm | - | SVEN_RS20535 | -
DHFUTALS: de-hypoxanthine futalosine synthase | de-Hypoxanthine futalosine + NAD+ → Cyclic de-hypoxanthine futalosine + NADH + H+ | cytoplasm | - | SVEN_RS15255 or SVEN_RS15450 or SVEN_RS21115 | -
DHNAS: 1,4-dihydroxy-6-naphthoate synthase | Cyclic de-hypoxanthine futalosine → D-Glyceraldehyde + 1,4-Dihydroxy-6-naphthoate | cytoplasm | - | SVEN_RS20530 | -
DHNAI: 1,4-dihydroxynaphthoate isomerization (hypothetical reaction) | 1,4-Dihydroxy-6-naphthoate → 1,4-Dihydroxy-2-naphthoate | cytoplasm | - | - | -
CPC3MT: cobalt-precorrin-3B C17-methyltransferase | S-Adenosyl-L-methionine + cobalt-precorrin 3 → S-Adenosyl-L-homocysteine + cobalt-precorrin 4 | cytoplasm | 2.1.1.131 | SVEN_RS17405 | -
CPC4MT: cobalt-precorrin-4 C11-methyltransferase | cobalt-precorrin 4 + S-Adenosyl-L-methionine → S-Adenosyl-L-homocysteine + cobalt-precorrin 5 + H+ | cytoplasm | 2.1.1.133 | SVEN_RS17440 | -
CPC5MT: cobalt-precorrin-5 C1-methyltransferase | H2O + S-Adenosyl-L-methionine + cobalt-precorrin 5 → cobalt-precorrin 6 + Acetaldehyde + H+ + S-Adenosyl-L-homocysteine | cytoplasm | 2.1.1.- | SVEN_RS17405 | -
CPC6R: cobalt-precorrin-6A reductase | H+ + cobalt-precorrin 6 + NADPH → cobalt-dihydro-precorrin 6 + NADP+ | cytoplasm | 1.3.1.54 | SVEN_RS17415 | -
CPC8MM: cobalt-precorrin-8X methylmutase | cobalt-precorrin 8 ⇌ Cobyrinic acid | cytoplasm | 5.4.99.60 | SVEN_RS17400 | -
CYRDAS: Cob(II)yrinate a,c-diamide synthase (glutamine-hydrolysing) | 2 ATP + H2O + 2 L-Glutamine + Cobyrinic acid → 2 ADP + 2 L-Glutamate + Diphosphate + Cob(II)yrinate a,c diamide + H+ | cytoplasm | - | SVEN_RS07350 | -
CPMPS: cyclic pyranopterin monophosphate synthase | GTP + H2O → Diphosphate + cyclic pyranopterin monophosphate | cytoplasm | 4.1.99.18 | SVEN_RS07155 and SVEN_RS14965 | -
DB4PS: 3,4-Dihydroxy-2-butanone-4-phosphate synthase | D-Ribulose 5-phosphate → H+ + 3,4-dihydroxy-2-butanone 4-phosphate + Formate | cytoplasm | 4.1.99.12 | SVEN_RS05045 | -
RBFSa: riboflavin synthase | 4-(1-D-Ribitylamino)-5-aminouracil + 3,4-dihydroxy-2-butanone 4-phosphate → Phosphate + 2 H2O + 6,7-Dimethyl-8-(1-D-ribityl)lumazine | cytoplasm | 2.5.1.78, 2.5.1.9 | SVEN_RS05040 | -
RBFSb: riboflavin synthase | 2 6,7-Dimethyl-8-(1-D-ribityl)lumazine → Riboflavin + 4-(1-D-Ribitylamino)-5-aminouracil | cytoplasm | 2.5.1.9 | SVEN_RS05055 | -
FLVR: flavin reductase | Riboflavin + H+ + NADPH → Reduced riboflavin + NADP+ | cytoplasm | 1.5.1.30, 1.5.1.41 | SVEN_RS29375 | -
RBFK: riboflavin kinase | ATP + Riboflavin → H+ + ADP + FMN | cytoplasm | 2.7.1.26 | SVEN_RS26630 | -
FMNAT: FMN adenylyltransferase | ATP + FMN + H+ → Diphosphate + FAD | cytoplasm | 2.7.7.2 | SVEN_RS26630 | -
FMNRx: FMN reductase | FMN + H+ + NADH → NAD+ + Reduced FMN | cytoplasm | 1.5.1.-, 1.5.1.36, 1.5.1.39 | SVEN_RS17455 | -
DMBZIDS: 5,6-dimethylbenzimidazole synthase | O2 + Reduced FMN → D-Erythrose 4-phosphate + Dialuric acid + 5,6-Dimethylbenzimidazole | cytoplasm | - | - | -
E4PD: Erythrose 4-phosphate dehydrogenase | H2O + D-Erythrose 4-phosphate + NAD+ ⇌ 4-Phospho-D-erythronate + 2 H+ + NADH | cytoplasm | 1.2.1.72 | SVEN_RS36365 or SVEN_RS07740 or SVEN_RS02190 or SVEN_RS36365 or SVEN_RS07740 or SVEN_RS02190 | -
FMNRx2: FMN reductase | H+ + NADPH + FMN → Reduced FMN + NADP+ | cytoplasm | 1.5.1.-, 1.5.1.38, 1.5.1.39 | SVEN_RS17455 | -
DNADDP: Deaminido NAD diphosphatase | H2O + Deamino-NAD+ → Nicotinate D-ribonucleotide + AMP + 2 H+ | cytoplasm | 3.6.1.22, 3.6.1.9 | SVEN_RS24010 | -
DXYLK: 1-Deoxy-D-xylulose kinase | 1-deoxy-D-xylulose + ATP → H+ + 1-deoxy-D-xylulose 5-phosphate + ADP | cytoplasm | 2.7.1 | SVEN_RS32980 or SVEN_RS11075 | -
FADRx2: FAD reductase | NADPH + FAD + H+ → FADH2 + NADP+ | cytoplasm | 1.5.1.30, 1.5.1.45 | SVEN_RS29375 | -
GDPDPK: GDP diphosphokinase | GDP + ATP → AMP + Guanosine 3',5'-bis(diphosphate) + H+ | cytoplasm | 2.7.6.5 | SVEN_RS27150 or SVEN_RS05415 | -
PPGPPDP: guanosine-3',5'-bis(diphosphate) 3'-diphosphatase | Guanosine 3',5'-bis(diphosphate) + H2O → GDP + Diphosphate | cytoplasm | 3.1.7.2 | SVEN_RS27150 or SVEN_RS05415 | -
GTHRDH: glutathione hydralase | H2O + Reduced glutathione → Cys-Gly + L-Glutamate | cytoplasm | - | SVEN_RS30535 or SCO6444 | -
GTPCI: GTP cyclohydrolase I | GTP + H2O → Formate + H+ + 2-Amino-4-hydroxy-6-(erythro-1,2,3-trihydroxypropyl)dihydropteridine triphosphate | cytoplasm | 3.5.4.16 | SVEN_RS28285 or SVEN_RS16105 | -
AKP1: alkaline phosphatase (Dihydroneopterin) | 3 H2O + 2-Amino-4-hydroxy-6-(erythro-1,2,3-trihydroxypropyl)dihydropteridine triphosphate → 2 H+ + Dihydroneopterin + 3 Phosphate | cytoplasm | 3.1.3.1 | SVEN_RS08450 or SVEN_RS09660 or SVEN_RS08450 or SVEN_RS09660 | -
DHNPTE: Dihydroneopterin epimerase | Dihydroneopterin ⇌ Dihydromonapterin | cytoplasm | - | SVEN_RS16090 | -
GTPCII2: GTP cyclohydrolase II (25drapp) | 3 H2O + GTP → 2 H+ + Formate + 2,5-Diamino-6-(ribosylamino)-4-(3H)-pyrimidinone 5'-phosphate + Diphosphate | cytoplasm | 3.5.4.25 | SVEN_RS05045 | -
DHPPDA2: diaminohydroxyphosphoribosylaminopryrimidine deaminase (25drapp) | H+ + H2O + 2,5-Diamino-6-(ribosylamino)-4-(3H)-pyrimidinone 5'-phosphate → 5-Amino-6-(5'-phosphoribosylamino)uracil + Ammonium | cytoplasm | 3.5.4.26 | SVEN_RS05060 | -
APRAUR: 5-amino-6-(5-phosphoribosylamino)uracil reductase | H+ + 5-Amino-6-(5'-phosphoribosylamino)uracil + NADPH → NADP+ + 5-Amino-6-(5'-phosphoribitylamino)uracil | cytoplasm | 1.1.1.193 | SVEN_RS05060 or SCO4106 | -
PMDPHT: pyrimidine phosphatase | 5-Amino-6-(5'-phosphoribitylamino)uracil + H2O → Phosphate + 4-(1-D-Ribitylamino)-5-aminouracil | cytoplasm | 3.1.3.-, 3.1.3.104 | - | -
GTPCIII2: GTP cyclohydrolase III (2a5farapp) | GTP + 2 H2O → Diphosphate + 2-Amino-5-formylamino-6-(5-phospho-D-ribosylamino)pyrimidin-4(3H)-one + H+ | cytoplasm | - | SVEN_RS05045 | -
GTPDPK: GTP diphosphokinase | ATP + GTP → Guanosine 3'-diphosphate 5'-triphosphate + H+ + AMP | cytoplasm | 2.7.6.5 | SVEN_RS27150 or SVEN_RS05415 | -
GDPTPDP: guanosine 3'-diphosphate 5'-triphosphate 3'-diphosphatase | H2O + Guanosine 3'-diphosphate 5'-triphosphate → Diphosphate + GTP | cytoplasm | 3.1.7.2 | SVEN_RS27150 or SVEN_RS05415 | -
GTPDPDP: guanosine-5'-triphosphate,3'-diphosphate diphosphatase | H2O + Guanosine 3'-diphosphate 5'-triphosphate → Guanosine 3',5'-bis(diphosphate) + Phosphate + H+ | cytoplasm | 3.6.1.11, 3.6.1.40 | SVEN_RS14315 | -
IACGAMS2: 1L-myo-inositol 2-Acetamido-2-deoxy-D-glucopyranoside synthesis (UDP-GlcNAc) | UDP-N-acetyl-D-glucosamine + 1L-myo-Inositol 1-phosphate + H2O → 1D-myo-inositol 2-Acetamido-2-deoxy-D-glucopyranoside + H+ + UDP + Phosphate | cytoplasm | - | SVEN_RS20385 or SVEN_RS19615 | -
IGAMD: 1L-myo-inositol 2-Acetamido-2-deoxy-D-glucopyranoside deacetylase | 1D-myo-inositol 2-Acetamido-2-deoxy-D-glucopyranoside + H2O → 1D-myo-inositol 2-deoxy-D-glucopyranoside + Acetate | cytoplasm | - | SVEN_RS23695 | -
CIGAMS: cys-1L-myo-inositol 2-deoxy-D-glucopyranoside synthase | ATP + L-Cysteine + 1D-myo-inositol 2-deoxy-D-glucopyranoside → Diphosphate + AMP + cys-1D-myo-inositol 2-deoxy-D-glucopyranoside + 2 H+ | cytoplasm | - | SVEN_RS06150 or SVEN_RS19700 | -
MSHS: mycothiol synthase | Acetyl-CoA + cys-1D-myo-inositol 2-deoxy-D-glucopyranoside → CoA + mycothiol (reduced) | cytoplasm | - | SVEN_RS19390 | -
LIPATPT: Lipoate-ATP adenylate transferase | Lipoate + ATP → lipoyl-AMP + Diphosphate | cytoplasm | 2.7.7.63, 6.3.1.20 | SVEN_RS31130 | -
LIPAMPL: Lipoyl-adenylate protein ligase | lipoyl-AMP → lipoate (protein bound) + AMP + H+ | cytoplasm | - | SVEN_RS31130 | -
LIPOCT: Lipoyl(octanoyl) transferase | H+ + Octanoyl-ACP (n-C8:0ACP) → acyl carrier protein + octanoate (protein bound) | cytoplasm | - | SVEN_RS09130 | -
MALACPMT: Malonyl-[ACP] methyltransferase | S-Adenosyl-L-methionine + Malonyl-[acyl-carrier protein] → S-Adenosyl-L-homocysteine + Malonyl-[acyl-carrier protein] methyl ester | cytoplasm | - | - | -
OGMEACPS2: 3-Oxo-glutaryl-[ACP] methyl ester synthase | H+ + Malonyl-[acyl-carrier protein] methyl ester + Malonyl-[acyl-carrier protein] → 3-Oxo-glutaryl-[acyl-carrier protein] methyl ester + CO2 + acyl carrier protein | cytoplasm | - | SVEN_RS10855 or SVEN_RS30915 or SVEN_RS33660 or SVEN_RS30710 or SVEN_RS10855 or SVEN_RS33655 or SVEN_RS30915 or SVEN_RS29670 or SVEN_RS33660 or SVEN_RS29650 or SVEN_RS30710 | -
OGMEACPR: 3-Oxo-glutaryl-[ACP] methyl ester reductase | 3-Oxo-glutaryl-[acyl-carrier protein] methyl ester + NADPH + H+ → 3-Hydroxyglutaryl-[acyl-carrier protein] methyl ester + NADP+ | cytoplasm | - | SVEN_RS29625 or SVEN_RS24335 or SVEN_RS20315 or SVEN_RS04390 or SVEN_RS10985 or SVEN_RS02390 or SVEN_RS30320 or SVEN_RS07770 or SVEN_RS08135 or SVEN_RS07105 or SVEN_RS09815 or SVEN_RS04390 or SVEN_RS14785 or SVEN_RS30945 or SVEN_RS09090 or SVEN_RS10985 or SVEN_RS02390 or SVEN_RS29170 or SVEN_RS26830 or SVEN_RS30320 or SVEN_RS07245 or SVEN_RS29625 or SVEN_RS24335 or SVEN_RS20315 or SVEN_RS10985 or SVEN_RS02390 or SVEN_RS30320 | -
OGMEACPD: 3-Oxo-glutaryl-[ACP] methyl ester dehydratase | 3-Hydroxyglutaryl-[acyl-carrier protein] methyl ester → Enoylglutaryl-[acyl-carrier protein] methyl ester + H2O | cytoplasm | 4.2.1.59 | - | -
EGMEACPR: Enoylglutaryl-[ACP] methyl ester reductase | NADPH + Enoylglutaryl-[acyl-carrier protein] methyl ester + H+ → Glutaryl-[acyl-carrier protein] methyl ester + NADP+ | cytoplasm | 1.3.1.10 | SVEN_RS07100 or SVEN_RS30705 | -
OPMEACPS: 3-Oxo-pimeloyl-[ACP] methyl ester synthase | H+ + Malonyl-[acyl-carrier protein] + Glutaryl-[acyl-carrier protein] methyl ester → acyl carrier protein + 3-Oxo-pimeloyl-[acyl-carrier protein] methyl ester + CO2 | cytoplasm | - | SVEN_RS10855 or SVEN_RS30915 or SVEN_RS33660 or SVEN_RS30710 or SVEN_RS10855 or SVEN_RS33655 or SVEN_RS30915 or SVEN_RS29670 or SVEN_RS33660 or SVEN_RS29650 or SVEN_RS30710 | -
OPMEACPR: 3-Oxo-pimeloyl-[ACP] methyl ester reductase | H+ + 3-Oxo-pimeloyl-[acyl-carrier protein] methyl ester + NADPH → 3-Hydroxypimeloyl-[acyl-carrier protein] methyl ester + NADP+ | cytoplasm | - | SVEN_RS29625 or SVEN_RS24335 or SVEN_RS20315 or SVEN_RS04390 or SVEN_RS10985 or SVEN_RS02390 or SVEN_RS30320 or SVEN_RS07770 or SVEN_RS08135 or SVEN_RS07105 or SVEN_RS09815 or SVEN_RS04390 or SVEN_RS14785 or SVEN_RS30945 or SVEN_RS09090 or SVEN_RS10985 or SVEN_RS02390 or SVEN_RS29170 or SVEN_RS26830 or SVEN_RS30320 or SVEN_RS07245 or SVEN_RS29625 or SVEN_RS24335 or SVEN_RS20315 or SVEN_RS10985 or SVEN_RS02390 or SVEN_RS30320 | -
OPMEACPD: 3-Oxo-pimeloyl-[ACP] methyl ester dehydratase | 3-Hydroxypimeloyl-[acyl-carrier protein] methyl ester → Enoylpimeloyl-[acyl-carrier protein] methyl ester + H2O | cytoplasm | 4.2.1.59 | - | -
EPMEACPR: Enoylpimeloyl-[ACP] methyl ester reductase | H+ + NADPH + Enoylpimeloyl-[acyl-carrier protein] methyl ester → Pimeloyl-[acyl-carrier protein] methyl ester + NADP+ | cytoplasm | 1.3.1.10 | SVEN_RS07100 or SVEN_RS30705 | -
PMEACPE: Pimeloyl-[ACP] methyl ester esterase | Pimeloyl-[acyl-carrier protein] methyl ester + H2O → Pimeloyl-[acyl-carrier protein] + Methanol | cytoplasm | 3.1.1.85 | - | -
MOHMT: 3-methyl-2-oxobutanoate hydroxymethyltransferase | 5,10-Methylenetetrahydrofolate + 3-Methyl-2-oxobutanoate + H2O → 5,6,7,8-Tetrahydrofolate + 2-Dehydropantoate | cytoplasm | 2.1.2.11 | SVEN_RS09535 | -
DPR: 2-dehydropantoate 2-reductase | H+ + NADPH + 2-Dehydropantoate → NADP+ + (R)-Pantoate | cytoplasm | 1.1.1.169 | SCO6562 | -
NADDP: NAD diphosphatase | NAD+ + H2O → 2 H+ + AMP + NMN | cytoplasm | 3.6.1.22, 3.6.1.9 | SVEN_RS24010 | -
NMNAT: nicotinamide-nucleotide adenylyltransferase | H+ + NMN + ATP → Diphosphate + NAD+ | cytoplasm | 2.7.7.1, 2.7.7.18 | SVEN_RS11620 | -
NADK: NAD kinase | NAD+ + ATP → ADP + NADP+ + H+ | cytoplasm | 2.7.1.23 | SVEN_RS06950 | -
NADS1: NAD synthase (nh3) | Deamino-NAD+ + ATP + Ammonium → Diphosphate + AMP + NAD+ + H+ | cytoplasm | 6.3.1.5, 6.3.5.1 | SVEN_RS34485 | -
NADS2: NAD synthase (glutamine-hydrolysing) | ATP + H2O + Deamino-NAD+ + L-Glutamine → AMP + NAD+ + L-Glutamate + H+ + Diphosphate | cytoplasm | 6.3.5.1 | SVEN_RS09510 | -
NNAM: nicotinamidase | H2O + Nicotinamide → Nicotinate + Ammonium | cytoplasm | 3.5.1.19 | SVEN_RS13180 | -
OCTNLL: Octanoate non-lipoylated apo domain ligase | octanoate (n-C8:0) + H+ + ATP → octanoate (protein bound) + AMP + Diphosphate | cytoplasm | - | SVEN_RS31130 | -
PDX5POi: pyridoxine 5'-phosphate oxidase | Pyridoxine 5'-phosphate + O2 → Pyridoxal 5'-phosphate + Hydrogen peroxide | cytoplasm | 1.4.3.5 | SVEN_RS20855 | -
PYDXPS: Pyridoxal 5-phosphate synthase | D-Ribulose 5-phosphate + L-Glutamine + Dihydroxyacetone phosphate → H+ + L-Glutamate + 3 H2O + Phosphate + Pyridoxal 5'-phosphate | cytoplasm | - | SVEN_RS05460 and SVEN_RS05465 | -
THRPS: threonine-phosphate synthase | L-Threonine + ATP → L-Threonine O-3-phosphate + ADP + H+ | cytoplasm | - | - | -
THRPD: threonine-phosphate decarboxylase | L-Threonine O-3-phosphate + H+ → CO2 + D-1-Aminopropan-2-ol O-phosphate | cytoplasm | - | - | -
TYRL: tyrosine lyase | NADPH + L-Tyrosine + S-Adenosyl-L-methionine → 5'-Deoxyadenosine + L-Methionine + NADP+ + H+ + dehydroglycine + p-Cresol | cytoplasm | 4.1.99.19 | SVEN_RS08685 | -